# Biosynthesis of amino acids - Actinomyces israelii
KEGG pathway air01230
Organism: Actinomyces israelii (Prokaryotes > Bacteria > Actinomycetota > Actinomyces)
The steps and any description are KEGG's general ones. This genome's genes are matched to them by orthology.
Class: Pathway map

This map presents a modular architecture of the biosynthesis pathways of twenty amino acids, which may be viewed as consisting of the core part and its extensions. The core part is the KEGG module for conversion of three-carbon compounds from glyceraldehyde-3P to pyruvate, together with the pathways around serine and glycine. This KEGG module is the most conserved one in the KEGG MODULE database and is found in almost all the completely sequenced genomes. The extensions are the pathways containing the reaction modules RM001, RM033, RM032, and RM002 for biosynthesis of branched-chain amino acids (left) and basic amino acids (bottom), and the pathways for biosynthesis of histidine and aromatic amino acids (top right). It is interesting to note that the so-called essential amino acids that cannot be synthesized in human and other organisms generally appear in these extensions. Furthermore, the bottom extension of basic amino acids appears to be most divergent containing multiple pathways for lysine biosynthesis and multiple gene sets for arginine biosynthesis.

[Valine/isoleucine biosynthesis, pyruvate => valine / 2-oxobutanoate => isoleucine (module M00019, complete in this genome)]
(1) Pyruvate => (S)-2-Acetolactate. (S)-2-Acetolactate + CO2 <=> 2 Pyruvate (R00226, EC 2.2.1.6). Catalysed by acetolactate synthase I/II/III large subunit: ilvB1 (AIF0345_1249), ilvB1 (NCTC12972_00405); acetolactate synthase I/III small subunit: ilvH (AIF0345_1250), ilvH (NCTC12972_00406).
(2) (S)-2-Acetolactate <=> 3-Hydroxy-3-methyl-2-oxobutanoic acid (R05071, EC 1.1.1.86). Catalysed by ketol-acid reductoisomerase: ilvC (AIF0345_1251), ilvC (NCTC12972_00407).
(3) 3-Hydroxy-3-methyl-2-oxobutanoic acid => (R)-2,3-Dihydroxy-3-methylbutanoate. (R)-2,3-Dihydroxy-3-methylbutanoate + NADP+ <=> 3-Hydroxy-3-methyl-2-oxobutanoic acid + NADPH + H+ (R04440, EC 1.1.1.86). Catalysed by ketol-acid reductoisomerase: ilvC.
Alternative to steps 2-3: (S)-2-Acetolactate => (R)-2,3-Dihydroxy-3-methylbutanoate. (R)-2,3-Dihydroxy-3-methylbutanoate + NADP+ <=> (S)-2-Acetolactate + NADPH + H+ (R04439, EC 1.1.1.86). Catalysed by ketol-acid reductoisomerase: ilvC.
(4) (R)-2,3-Dihydroxy-3-methylbutanoate => 3-Methyl-2-oxobutanoic acid. (R)-2,3-Dihydroxy-3-methylbutanoate <=> 3-Methyl-2-oxobutanoic acid + H2O (R04441, EC 4.2.1.9). Catalysed by dihydroxy-acid dehydratase: ilvD (AIF0345_0588), ilvD (NCTC12972_00044).
(5) 3-Methyl-2-oxobutanoic acid <=> L-Valine. L-Valine + 2-Oxoglutarate <=> 3-Methyl-2-oxobutanoic acid + L-Glutamate (R01214, EC 2.6.1.42). Catalysed by branched-chain amino acid aminotransferase: ilvE (AIF0345_1277), ilvE (NCTC12972_00413).
(6) New starting compound: 2-Oxobutanoate => (S)-2-Aceto-2-hydroxybutanoate. Pyruvate + 2-Oxobutanoate <=> (S)-2-Aceto-2-hydroxybutanoate + CO2 (R08648, EC 2.2.1.6). Catalysed by acetolactate synthase I/II/III large subunit: ilvB1; acetolactate synthase I/III small subunit: ilvH.
(7) (S)-2-Aceto-2-hydroxybutanoate <=> (R)-3-Hydroxy-3-methyl-2-oxopentanoate (R05069, EC 1.1.1.86). Catalysed by ketol-acid reductoisomerase: ilvC.
(8) (R)-3-Hydroxy-3-methyl-2-oxopentanoate => (R)-2,3-Dihydroxy-3-methylpentanoate. (R)-2,3-Dihydroxy-3-methylpentanoate + NADP+ <=> (R)-3-Hydroxy-3-methyl-2-oxopentanoate + NADPH + H+ (R05068, EC 1.1.1.86). Catalysed by ketol-acid reductoisomerase: ilvC.
(9) (R)-2,3-Dihydroxy-3-methylpentanoate => (S)-3-Methyl-2-oxopentanoic acid. (R)-2,3-Dihydroxy-3-methylpentanoate <=> (S)-3-Methyl-2-oxopentanoic acid + H2O (R05070, EC 4.2.1.9). Catalysed by dihydroxy-acid dehydratase: ilvD.
(10) (S)-3-Methyl-2-oxopentanoic acid <=> L-Isoleucine. L-Isoleucine + 2-Oxoglutarate <=> (S)-3-Methyl-2-oxopentanoic acid + L-Glutamate (R02199, EC 2.6.1.42). Catalysed by branched-chain amino acid aminotransferase: ilvE.

[Lysine biosynthesis, succinyl-DAP pathway, aspartate => lysine (module M00016, complete in this genome)]
(1) L-Aspartate => 4-Phospho-L-aspartate. ATP + L-Aspartate <=> ADP + 4-Phospho-L-aspartate (R00480, EC 2.7.2.4). Catalysed by aspartate kinase: ask (AIF0345_3064), lysC (NCTC12972_01796).
(2) 4-Phospho-L-aspartate => L-Aspartate 4-semialdehyde. L-Aspartate 4-semialdehyde + Orthophosphate + NADP+ <=> 4-Phospho-L-aspartate + NADPH + H+ (R02291, EC 1.2.1.11). Catalysed by aspartate-semialdehyde dehydrogenase: asd (AIF0345_3063), asd (NCTC12972_01795).
(3) L-Aspartate 4-semialdehyde => (2S,4S)-4-Hydroxy-2,3,4,5-tetrahydrodipicolinate. L-Aspartate 4-semialdehyde + Pyruvate <=> (2S,4S)-4-Hydroxy-2,3,4,5-tetrahydrodipicolinate + H2O (R10147, EC 4.3.3.7). Catalysed by 4-hydroxy-tetrahydrodipicolinate synthase: dapA_1 (AIF0345_0677), yjhH (AIF0345_1096), dapA_2 (AIF0345_1865), dapA_3 (AIF0345_2065), dapA_1 (NCTC12972_00511), dapA_2 (NCTC12972_01136).
(4) (2S,4S)-4-Hydroxy-2,3,4,5-tetrahydrodipicolinate => 2,3,4,5-Tetrahydrodipicolinate. 2,3,4,5-Tetrahydrodipicolinate + NAD+ + H2O <=> (2S,4S)-4-Hydroxy-2,3,4,5-tetrahydrodipicolinate + NADH + H+ (R04198, EC 1.17.1.8). Catalysed by 4-hydroxy-tetrahydrodipicolinate reductase: dapB (AIF0345_2067), dapB (NCTC12972_01138). Alternatively: 2,3,4,5-Tetrahydrodipicolinate + NADP+ + H2O <=> (2S,4S)-4-Hydroxy-2,3,4,5-tetrahydrodipicolinate + NADPH + H+ (R04199, EC 1.17.1.8). Catalysed by 4-hydroxy-tetrahydrodipicolinate reductase: dapB.
(5) 2,3,4,5-Tetrahydrodipicolinate => N-Succinyl-2-L-amino-6-oxoheptanedioate. Succinyl-CoA + 2,3,4,5-Tetrahydrodipicolinate + H2O <=> CoA + N-Succinyl-2-L-amino-6-oxoheptanedioate (R04365, EC 2.3.1.117). Catalysed by 2,3,4,5-tetrahydropyridine-2,6-dicarboxylate N-succinyltransferase: dapD (AIF0345_0709), dapD (NCTC12972_00119).
(6) N-Succinyl-2-L-amino-6-oxoheptanedioate => N-Succinyl-LL-2,6-diaminoheptanedioate. N-Succinyl-LL-2,6-diaminoheptanedioate + 2-Oxoglutarate <=> N-Succinyl-2-L-amino-6-oxoheptanedioate + L-Glutamate (R04475, EC 2.6.1.17). Catalysed by acetylornithine/N-succinyldiaminopimelate aminotransferase: argD (AIF0345_1228), argD (NCTC12972_00651).
(7) N-Succinyl-LL-2,6-diaminoheptanedioate => LL-2,6-Diaminoheptanedioate. N-Succinyl-LL-2,6-diaminoheptanedioate + H2O <=> Succinate + LL-2,6-Diaminoheptanedioate (R02734, EC 3.5.1.18). Catalysed by succinyl-diaminopimelate desuccinylase: dapE_2 (AIF0345_2297).
(8) LL-2,6-Diaminoheptanedioate <=> meso-2,6-Diaminoheptanedioate (R02735, EC 5.1.1.7). Catalysed by diaminopimelate epimerase: dapF (AIF0345_1174), dapF (NCTC12972_00585).
(9) meso-2,6-Diaminoheptanedioate => L-Lysine. meso-2,6-Diaminoheptanedioate <=> L-Lysine + CO2 (R00451, EC 4.1.1.20). Catalysed by diaminopimelate decarboxylase: lysA (AIF0345_0955), lysA (NCTC12972_00280).

[Methionine biosynthesis, aspartate => homoserine => methionine (module M00017, complete in this genome)]
(1) L-Aspartate => 4-Phospho-L-aspartate. Reaction R00480 (ask, lysC), as in step 1 of module M00016.
(2) 4-Phospho-L-aspartate => L-Aspartate 4-semialdehyde. Reaction R02291 (asd), as in step 2 of module M00016.
(3) L-Aspartate 4-semialdehyde => L-Homoserine. L-Homoserine + NAD+ <=> L-Aspartate 4-semialdehyde + NADH + H+ (R01773, EC 1.1.1.3). Catalysed by homoserine dehydrogenase: hom (AIF0345_0962), hom (NCTC12972_00287). Alternatively: L-Homoserine + NADP+ <=> L-Aspartate 4-semialdehyde + NADPH + H+ (R01775, EC 1.1.1.3). Catalysed by homoserine dehydrogenase: hom.
(4) L-Homoserine => O-Succinyl-L-homoserine. Succinyl-CoA + L-Homoserine <=> CoA + O-Succinyl-L-homoserine (R01777, EC 2.3.1.46). Catalysed by homoserine O-acetyltransferase/O-succinyltransferase: metXA (AIF0345_2740), metX (NCTC12972_01551).
(5) O-Succinyl-L-homoserine => L-Cystathionine. O-Succinyl-L-homoserine + L-Cysteine <=> L-Cystathionine + Succinate (R03260, EC 2.5.1.48). Catalysed by cystathionine gamma-synthase: metI (AIF0345_3110).
(6) From the product of step 3: L-Homoserine => O-Phospho-L-homoserine. ATP + L-Homoserine <=> ADP + O-Phospho-L-homoserine (R01771, EC 2.7.1.39). Catalysed by homoserine kinase: thrB (AIF0345_0963), thrB (NCTC12972_00288).
(7) O-Phospho-L-homoserine => L-Cystathionine. Reaction R13363. No gene is listed for this step.
(8) L-Cystathionine => L-Homocysteine. L-Cystathionine + H2O <=> L-Homocysteine + Ammonia + Pyruvate (R01286, EC 4.4.1.13). Catalysed by cysteine-S-conjugate beta-lyase: patB_1 (AIF0345_3109), patB_2 (AIF0345_3127), patB (NCTC12972_00557).
(9) L-Homocysteine => L-Methionine. 5-Methyltetrahydropteroyltri-L-glutamate + L-Homocysteine <=> Tetrahydropteroyltri-L-glutamate + L-Methionine (R04405, EC 2.1.1.14). Catalysed by 5-methyltetrahydropteroyltriglutamate--homocysteine methyltransferase: metE (AIF0345_0479), metE (NCTC12972_01714).

[Histidine biosynthesis, PRPP => histidine (module M00026, complete in this genome)]
(1) 5-Phospho-alpha-D-ribose 1-diphosphate => 1-(5-Phospho-D-ribosyl)-ATP. 1-(5-Phospho-D-ribosyl)-ATP + Diphosphate <=> ATP + 5-Phospho-alpha-D-ribose 1-diphosphate (R01071, EC 2.4.2.17). Catalysed by ATP phosphoribosyltransferase: hisG (AIF0345_1662), hisG (NCTC12972_00828).
(2) 1-(5-Phospho-D-ribosyl)-ATP => Phosphoribosyl-AMP. 1-(5-Phospho-D-ribosyl)-ATP + H2O <=> Phosphoribosyl-AMP + Diphosphate (R04035, EC 3.6.1.31). Catalysed by phosphoribosyl-ATP pyrophosphohydrolase: hisE (AIF0345_1663), hisE (NCTC12972_00829).
(3) Phosphoribosyl-AMP => 5-(5-Phospho-D-ribosylaminoformimino)-1-(5-phosphoribosyl)-imidazole-4-carboxamide. Phosphoribosyl-AMP + H2O <=> 5-(5-Phospho-D-ribosylaminoformimino)-1-(5-phosphoribosyl)-imidazole-4-carboxamide (R04037, EC 3.5.4.19). Catalysed by phosphoribosyl-AMP cyclohydrolase: hisI (AIF0345_1801), NCTC12972_00915.
(4) 5-(5-Phospho-D-ribosylaminoformimino)-1-(5-phosphoribosyl)-imidazole-4-carboxamide <=> N-(5'-Phospho-D-1'-ribulosylformimino)-5-amino-1-(5''-phospho-D-ribosyl)-4-imidazolecarboxamide (R04640, EC 5.3.1.16). Catalysed by phosphoribosyl isomerase A: priA_1 (NCTC12972_00638).
(5) N-(5'-Phospho-D-1'-ribulosylformimino)-5-amino-1-(5''-phospho-D-ribosyl)-4-imidazolecarboxamide => D-erythro-1-(Imidazol-4-yl)glycerol 3-phosphate. N-(5'-Phospho-D-1'-ribulosylformimino)-5-amino-1-(5''-phospho-D-ribosyl)-4-imidazolecarboxamide + L-Glutamine <=> D-erythro-1-(Imidazol-4-yl)glycerol 3-phosphate + 1-(5'-Phosphoribosyl)-5-amino-4-imidazolecarboxamide + L-Glutamate (R04558, EC 4.3.2.10). Catalysed by imidazole glycerol-phosphate synthase subunit HisF: hisF (AIF0345_1804), hisF (NCTC12972_00918); imidazole glycerol-phosphate synthase subunit HisH: hisH (AIF0345_1201), hisH (NCTC12972_00637).
(6) D-erythro-1-(Imidazol-4-yl)glycerol 3-phosphate => 3-(Imidazol-4-yl)-2-oxopropyl phosphate. D-erythro-1-(Imidazol-4-yl)glycerol 3-phosphate <=> 3-(Imidazol-4-yl)-2-oxopropyl phosphate + H2O (R03457, EC 4.2.1.19). Catalysed by imidazoleglycerol-phosphate dehydratase: hisB (AIF0345_1198), hisB (NCTC12972_00634).
(7) 3-(Imidazol-4-yl)-2-oxopropyl phosphate => L-Histidinol phosphate. L-Histidinol phosphate + 2-Oxoglutarate <=> 3-(Imidazol-4-yl)-2-oxopropyl phosphate + L-Glutamate (R03243, EC 2.6.1.9). Catalysed by histidinol-phosphate aminotransferase: pat (AIF0345_0135), hisC (AIF0345_1197), hisC (NCTC12972_00633), pat (NCTC12972_01867).
(8) L-Histidinol phosphate => L-Histidinol. L-Histidinol phosphate + H2O <=> L-Histidinol + Orthophosphate (R03013, EC 3.1.3.15). Catalysed by histidinol-phosphatase: hisN (AIF0345_0889), hisN (NCTC12972_00244).
(9) L-Histidinol => L-Histidinal. L-Histidinol + NAD+ <=> L-Histidinal + NADH + H+ (R03012, EC 1.1.1.23). Catalysed by histidinol dehydrogenase: hisD (AIF0345_2014), hisD (NCTC12972_00629).
(10) L-Histidinal => L-Histidine. L-Histidinal + H2O + NAD+ <=> L-Histidine + NADH + H+ (R01163, EC 1.1.1.23). Catalysed by histidinol dehydrogenase: hisD.

[Shikimate pathway, phosphoenolpyruvate + erythrose-4P => chorismate (module M00022, complete in this genome)]
(1) Phosphoenolpyruvate + D-Erythrose 4-phosphate => 2-Dehydro-3-deoxy-D-arabino-heptonate 7-phosphate. Phosphoenolpyruvate + D-Erythrose 4-phosphate + H2O <=> 2-Dehydro-3-deoxy-D-arabino-heptonate 7-phosphate + Orthophosphate (R01826, EC 2.5.1.54). Catalysed by 3-deoxy-7-phosphoheptulonate synthase: aroH (AIF0345_1877), aroH (NCTC12972_00974).
(2) 2-Dehydro-3-deoxy-D-arabino-heptonate 7-phosphate => 3-Dehydroquinate. 2-Dehydro-3-deoxy-D-arabino-heptonate 7-phosphate <=> 3-Dehydroquinate + Orthophosphate (R03083, EC 4.2.3.4). Catalysed by shikimate kinase / 3-dehydroquinate synthase: aroB (AIF0345_1612), aroB (NCTC12972_00793).
(3) 3-Dehydroquinate => 3-Dehydroshikimate. 3-Dehydroquinate <=> 3-Dehydroshikimate + H2O (R03084, EC 4.2.1.10). Catalysed by 3-dehydroquinate dehydratase I: quiB (AIF0345_0576), aroD (NCTC12972_00034).
(4) 3-Dehydroshikimate => Shikimate. Shikimate + NADP+ <=> 3-Dehydroshikimate + NADPH + H+ (R02413, EC 1.1.1.25). Catalysed by shikimate dehydrogenase: sdhL (AIF0345_3115).
(5) Shikimate => Shikimate 3-phosphate. ATP + Shikimate <=> ADP + Shikimate 3-phosphate (R02412, EC 2.7.1.71). Catalysed by shikimate kinase: aroK (AIF0345_1613), aroK (NCTC12972_00794); shikimate kinase / 3-dehydroquinate synthase: aroB.
(6) Shikimate 3-phosphate => 5-O-(1-Carboxyvinyl)-3-phosphoshikimate. Phosphoenolpyruvate + Shikimate 3-phosphate <=> Orthophosphate + 5-O-(1-Carboxyvinyl)-3-phosphoshikimate (R03460, EC 2.5.1.19). Catalysed by 3-phosphoshikimate 1-carboxyvinyltransferase: aroA (AIF0345_0932), aroA (NCTC12972_00263).
(7) 5-O-(1-Carboxyvinyl)-3-phosphoshikimate => Chorismate. 5-O-(1-Carboxyvinyl)-3-phosphoshikimate <=> Chorismate + Orthophosphate (R01714, EC 4.2.3.5). Catalysed by chorismate synthase: aroC (AIF0345_1611), aroC (NCTC12972_00792).

[Glycolysis, core module involving three-carbon compounds (module M00002, complete in this genome)]
(1) Glycerone phosphate <=> D-Glyceraldehyde 3-phosphate. D-Glyceraldehyde 3-phosphate <=> Glycerone phosphate (R01015, EC 5.3.1.1). Catalysed by triosephosphate isomerase (TIM): lerI (AIF0345_1309), tpiA (AIF0345_1747), tpiA (NCTC12972_00877).
(2) D-Glyceraldehyde 3-phosphate <=> 3-Phospho-D-glyceroyl phosphate. D-Glyceraldehyde 3-phosphate + Orthophosphate + NAD+ <=> 3-Phospho-D-glyceroyl phosphate + NADH + H+ (R01061, EC 1.2.1.12). Catalysed by glyceraldehyde 3-phosphate dehydrogenase (phosphorylating): gapA (AIF0345_1749), gap (NCTC12972_00879).
(3) 3-Phospho-D-glyceroyl phosphate <=> 3-Phospho-D-glycerate. ATP + 3-Phospho-D-glycerate <=> ADP + 3-Phospho-D-glyceroyl phosphate (R01512, EC 2.7.2.3). Catalysed by phosphoglycerate kinase: pgk (AIF0345_1748), pgk (NCTC12972_00878).
(4) 3-Phospho-D-glycerate <=> 2-Phospho-D-glycerate. 2-Phospho-D-glycerate <=> 3-Phospho-D-glycerate (R01518, EC 5.4.2.11). Catalysed by 2,3-bisphosphoglycerate-dependent phosphoglycerate mutase: gpmA (AIF0345_0376), gpmA (NCTC12972_02125).
(5) 2-Phospho-D-glycerate <=> Phosphoenolpyruvate. 2-Phospho-D-glycerate <=> Phosphoenolpyruvate + H2O (R00658, EC 4.2.1.11). Catalysed by enolase 1/2/3: eno (AIF0345_0572), eno (NCTC12972_00030).
(6) Phosphoenolpyruvate => Pyruvate. ATP + Pyruvate <=> ADP + Phosphoenolpyruvate (R00200, EC 2.7.1.40). Catalysed by pyruvate kinase: pyk (AIF0345_1796), pyk (NCTC12972_00911).

[Tryptophan biosynthesis, chorismate => tryptophan (module M00023, complete in this genome)]
(1) Chorismate => Anthranilate. Chorismate + Ammonia <=> Anthranilate + Pyruvate + H2O (R00985, EC 4.1.3.27). Catalysed by anthranilate synthase component I: trpE (AIF0345_1440); anthranilate synthase component II: trpG (AIF0345_1439). Alternatively: Chorismate + L-Glutamine <=> Anthranilate + Pyruvate + L-Glutamate (R00986, EC 4.1.3.27). Catalysed by anthranilate synthase component I: trpE; anthranilate synthase component II: trpG.
(2) Anthranilate => N-(5-Phospho-D-ribosyl)anthranilate. Reaction R01073. No gene is listed for this step.
(3) N-(5-Phospho-D-ribosyl)anthranilate <=> 1-(2-Carboxyphenylamino)-1-deoxy-D-ribulose 5-phosphate (R03509, EC 5.3.1.24). Catalysed by phosphoribosyl isomerase A: priA_1.
(4) 1-(2-Carboxyphenylamino)-1-deoxy-D-ribulose 5-phosphate => Indoleglycerol phosphate. 1-(2-Carboxyphenylamino)-1-deoxy-D-ribulose 5-phosphate <=> Indoleglycerol phosphate + CO2 + H2O (R03508, EC 4.1.1.48). Catalysed by indole-3-glycerol phosphate synthase: trpC (AIF0345_1800), trpC (NCTC12972_00913).
(5) Indoleglycerol phosphate => L-Tryptophan. L-Serine + Indoleglycerol phosphate <=> L-Tryptophan + D-Glyceraldehyde 3-phosphate + H2O (R02722, EC 4.2.1.20). Catalysed by tryptophan synthase alpha chain: trpA (AIF0345_1436); tryptophan synthase beta chain: trpB (NCTC12972_01111).

[Ornithine biosynthesis, glutamate => ornithine (module M00028, complete in this genome)]
(1) L-Glutamate => N-Acetyl-L-glutamate. Acetyl-CoA + L-Glutamate <=> CoA + N-Acetyl-L-glutamate (R00259, EC 2.3.1.1). Catalysed by amino-acid N-acetyltransferase: argA (AIF0345_2661); glutamate N-acetyltransferase / amino-acid N-acetyltransferase: argJ (NCTC12972_00649).
(2) N-Acetyl-L-glutamate => N-Acetyl-L-glutamate 5-phosphate. ATP + N-Acetyl-L-glutamate <=> ADP + N-Acetyl-L-glutamate 5-phosphate (R02649, EC 2.7.2.8). Catalysed by acetylglutamate kinase: argB (AIF0345_1227), argB (NCTC12972_00650).
(3) N-Acetyl-L-glutamate 5-phosphate => N-Acetyl-L-glutamate 5-semialdehyde. N-Acetyl-L-glutamate 5-semialdehyde + Orthophosphate + NADP+ <=> N-Acetyl-L-glutamate 5-phosphate + NADPH + H+ (R03443, EC 1.2.1.38). Catalysed by N-acetyl-gamma-glutamyl-phosphate reductase: argC (AIF0345_1225), argC (NCTC12972_00648).
(4) N-Acetyl-L-glutamate 5-semialdehyde => N-Acetylornithine. N-Acetylornithine + 2-Oxoglutarate <=> N-Acetyl-L-glutamate 5-semialdehyde + L-Glutamate (R02283, EC 2.6.1.11). Catalysed by acetylornithine/N-succinyldiaminopimelate aminotransferase: argD.
(5) N-Acetylornithine => L-Ornithine. N-Acetylornithine + L-Glutamate <=> L-Ornithine + N-Acetyl-L-glutamate (R02282, EC 2.3.1.35). Catalysed by glutamate N-acetyltransferase / amino-acid N-acetyltransferase: argJ.

[Pentose phosphate pathway, non-oxidative phase, fructose-6P => ribose-5P (module M00007, complete in this genome)]
(1) D-Fructose 6-phosphate + D-Glyceraldehyde 3-phosphate <=> D-Erythrose 4-phosphate + D-Xylulose 5-phosphate (R01067, EC 2.2.1.1). Catalysed by transketolase: aptB_1 (AIF0345_2591), aptA_1 (AIF0345_2592), tkt (AIF0345_2631), aptB_2 (AIF0345_3264), aptA_2 (AIF0345_3265), tkt (NCTC12972_01513).
(2) D-Erythrose 4-phosphate + D-Fructose 6-phosphate <=> Sedoheptulose 7-phosphate + D-Glyceraldehyde 3-phosphate. Sedoheptulose 7-phosphate + D-Glyceraldehyde 3-phosphate <=> D-Erythrose 4-phosphate + D-Fructose 6-phosphate (R08575, EC 2.2.1.2). Catalysed by transaldolase: tal (AIF0345_2421), tal (NCTC12972_01367).
(3) Sedoheptulose 7-phosphate + D-Glyceraldehyde 3-phosphate <=> D-Ribose 5-phosphate + D-Xylulose 5-phosphate (R01641, EC 2.2.1.1). Catalysed by transketolase: aptB_1, aptA_1, tkt, aptB_2, aptA_2.
(4) D-Xylulose 5-phosphate <=> D-Ribulose 5-phosphate. D-Ribulose 5-phosphate <=> D-Xylulose 5-phosphate (R01529, EC 5.1.3.1). Catalysed by ribulose-phosphate 3-epimerase: rpe (AIF0345_1645), rpe (NCTC12972_00816).
(5) D-Ribulose 5-phosphate <=> D-Ribose 5-phosphate. D-Ribose 5-phosphate <=> D-Ribulose 5-phosphate (R01056, EC 5.3.1.6). Catalysed by ribose 5-phosphate isomerase B: derI (AIF0345_1304), rpiB (AIF0345_2233), rpiB (NCTC12972_01225).

[Serine biosynthesis, glycerate-3P => serine (module M00020, complete in this genome)]
(1) 3-Phospho-D-glycerate <=> 3-Phosphonooxypyruvate. 3-Phospho-D-glycerate + NAD+ <=> 3-Phosphonooxypyruvate + NADH + H+ (R01513, EC 1.1.1.95). Catalysed by D-3-phosphoglycerate dehydrogenase / 2-oxoglutarate reductase: serA (AIF0345_3286), serA (NCTC12972_01954).
(2) 3-Phosphonooxypyruvate <=> O-Phospho-L-serine. O-Phospho-L-serine + 2-Oxoglutarate <=> 3-Phosphonooxypyruvate + L-Glutamate (R04173, EC 2.6.1.52). Catalysed by phosphoserine aminotransferase: serC (AIF0345_3287), serC (NCTC12972_01953).
(3) O-Phospho-L-serine => L-Serine. O-Phospho-L-serine + H2O <=> L-Serine + Orthophosphate (R00582, EC 3.1.3.3). Catalysed by phosphoserine phosphatase: serB (AIF0345_1899), serB_1 (NCTC12972_00997).

[Citrate cycle, first carbon oxidation, oxaloacetate => 2-oxoglutarate (module M00010, complete in this genome)]
(1) Oxaloacetate + Acetyl-CoA => Citrate. Citrate + CoA <=> Acetyl-CoA + H2O + Oxaloacetate (R00351, EC 2.3.3.1). Catalysed by citrate synthase: gltA2 (AIF0345_0702), gltA2 (NCTC12972_00115).
(2) Citrate => Isocitrate. Citrate <=> cis-Aconitate + H2O (R01325, EC 4.2.1.3). Catalysed by aconitate hydratase: acnA (NCTC12972_00952); aconitate hydratase A / 2-methylisocitrate dehydratase: acnA (AIF0345_1846). Then: Isocitrate <=> cis-Aconitate + H2O (R01900, EC 4.2.1.3). Catalysed by aconitate hydratase: acnA; aconitate hydratase A / 2-methylisocitrate dehydratase: acnA. Alternatively: Citrate <=> Isocitrate (R01324, EC 4.2.1.3). Catalysed by aconitate hydratase: acnA; aconitate hydratase A / 2-methylisocitrate dehydratase: acnA.
(3) Isocitrate => 2-Oxoglutarate. Isocitrate + NADP+ <=> Oxalosuccinate + NADPH + H+ (R01899, EC 1.1.1.42). Catalysed by isocitrate dehydrogenase: icd (AIF0345_0933), icd (NCTC12972_00264). Then: Oxalosuccinate <=> 2-Oxoglutarate + CO2 (R00268, EC 1.1.1.42). Catalysed by isocitrate dehydrogenase: icd. Alternatively: Isocitrate + NADP+ <=> 2-Oxoglutarate + CO2 + NADPH + H+ (R00267, EC 1.1.1.42). Catalysed by isocitrate dehydrogenase: icd.

[Proline biosynthesis, glutamate => proline (module M00015, complete in this genome)]
(1) L-Glutamate => L-Glutamyl 5-phosphate. ATP + L-Glutamate <=> ADP + L-Glutamyl 5-phosphate (R00239, EC 2.7.2.11). Catalysed by glutamate 5-kinase: proB (AIF0345_1977), proB (NCTC12972_01089).
(2) L-Glutamyl 5-phosphate => L-Glutamate 5-semialdehyde. L-Glutamate 5-semialdehyde + Orthophosphate + NADP+ <=> L-Glutamyl 5-phosphate + NADPH + H+ (R03313, EC 1.2.1.41). Catalysed by glutamate-5-semialdehyde dehydrogenase: proA (AIF0345_1973), proA (NCTC12972_01087).
(3) L-Glutamate 5-semialdehyde => (S)-1-Pyrroline-5-carboxylate. L-Glutamate 5-semialdehyde <=> (S)-1-Pyrroline-5-carboxylate + H2O (R03314). Non-enzymatic.
(4) (S)-1-Pyrroline-5-carboxylate => L-Proline. L-Proline + NADP+ <=> (S)-1-Pyrroline-5-carboxylate + NADPH + H+ (R01251, EC 1.5.1.2). Catalysed by pyrroline-5-carboxylate reductase: proC (AIF0345_2189), proC (NCTC12972_01204).

[Arginine biosynthesis, ornithine => arginine (module M00844, complete in this genome)]
(1) Carbamoyl phosphate + L-Ornithine => L-Citrulline. Carbamoyl phosphate + L-Ornithine <=> Orthophosphate + L-Citrulline (R01398, EC 2.1.3.3). Catalysed by ornithine carbamoyltransferase: argF_1 (AIF0345_1641), argF_2 (AIF0345_3091), argF (NCTC12972_02116).
(2) L-Citrulline + L-Aspartate => N-(L-Arginino)succinate. ATP + L-Citrulline + L-Aspartate <=> AMP + Diphosphate + N-(L-Arginino)succinate (R01954, EC 6.3.4.5). Catalysed by argininosuccinate synthase: argG (AIF0345_1230), argG (NCTC12972_00653).
(3) N-(L-Arginino)succinate => L-Arginine + Fumarate. N-(L-Arginino)succinate <=> Fumarate + L-Arginine (R01086, EC 4.3.2.1). Catalysed by argininosuccinate lyase: argH (AIF0345_1235), argH (NCTC12972_00655).

[Cysteine biosynthesis, serine => cysteine (module M00021, complete in this genome)]
(1) L-Serine => O-Acetyl-L-serine. L-Serine + Acetyl-CoA <=> O-Acetyl-L-serine + CoA (R00586, EC 2.3.1.30). Catalysed by serine O-acetyltransferase: cysE (AIF0345_2230), cysE (NCTC12972_01222).
(2) O-Acetyl-L-serine + Hydrogen sulfide => L-Cysteine. O-Acetyl-L-serine + Hydrogen sulfide <=> L-Cysteine + Acetate (R00897, EC 2.5.1.47). Catalysed by cysteine synthase: cysK (AIF0345_2229), cysK1 (NCTC12972_01221).

[Phenylalanine biosynthesis, chorismate => phenylpyruvate => phenylalanine (module M00024, partly present)]
(1) Chorismate <=> Prephenate (R01715, EC 5.4.99.5). Catalysed by chorismate mutase: tyrA (NCTC12972_01210).
(2) Prephenate => Phenylpyruvate. Prephenate <=> Phenylpyruvate + H2O + CO2 (R01373, EC 4.2.1.51). Catalysed by prephenate dehydratase: pheA (AIF0345_3133), pheA (NCTC12972_01857).
(3) Phenylpyruvate => L-Phenylalanine. L-Phenylalanine + 2-Oxoglutarate <=> Phenylpyruvate + L-Glutamate (R00694, EC 2.6.1.1, 2.6.1.9). Catalysed by aspartate aminotransferase: aspC1 (AIF0345_2564), NCTC12972_01503; histidinol-phosphate aminotransferase: pat, hisC.

[Tyrosine biosynthesis, chorismate => HPP => tyrosine (module M00025, partly present)]
(1) Chorismate => Prephenate. Reaction R01715 (tyrA), as in step 1 of module M00024.
(2) Prephenate => 3-(4-Hydroxyphenyl)pyruvate. Prephenate + NAD+ <=> 3-(4-Hydroxyphenyl)pyruvate + CO2 + NADH + H+ (R01728, EC 1.3.1.12). Catalysed by prephenate dehydrogenase: tyrC (NCTC12972_00870).
(3) 3-(4-Hydroxyphenyl)pyruvate => L-Tyrosine. L-Tyrosine + 2-Oxoglutarate <=> 3-(4-Hydroxyphenyl)pyruvate + L-Glutamate (R00734, EC 2.6.1.1, 2.6.1.9). Catalysed by aspartate aminotransferase: aspC1, NCTC12972_01503; histidinol-phosphate aminotransferase: pat, hisC.

[Isoleucine biosynthesis, pyruvate => 2-oxobutanoate (module M00535, partly present)]
(1) Pyruvate => (R)-2-Methylmalate. Reaction R07399. No gene is listed for this step.
(2) (R)-2-Methylmalate => 2-Methylmaleate. (R)-2-Methylmalate <=> 2-Methylmaleate + H2O (R03896, EC 4.2.1.35). Catalysed by 3-isopropylmalate/(R)-2-methylmalate dehydratase large subunit: leuC (AIF0345_2004), leuC (NCTC12972_01132); 3-isopropylmalate/(R)-2-methylmalate dehydratase small subunit: leuD (AIF0345_2003), leuD (NCTC12972_01131).
(3) 2-Methylmaleate => D-erythro-3-Methylmalate. 2-Methylmaleate + H2O <=> D-erythro-3-Methylmalate (R03898, EC 4.2.1.35). Catalysed by 3-isopropylmalate/(R)-2-methylmalate dehydratase large subunit: leuC; 3-isopropylmalate/(R)-2-methylmalate dehydratase small subunit: leuD.
(4) D-erythro-3-Methylmalate => 2-Oxobutanoate. 2-Oxobutanoate + CO2 + NADH + H+ <=> D-erythro-3-Methylmalate + NAD+ (R00994, EC 1.1.1.85). Catalysed by 3-isopropylmalate dehydrogenase: leuB (AIF0345_1275), leuB (NCTC12972_00410).

[Cysteine biosynthesis, methionine => cysteine (module M00609, partly present)]
(1) L-Methionine => S-Adenosyl-L-methionine. Orthophosphate + Diphosphate + S-Adenosyl-L-methionine <=> ATP + L-Methionine + H2O (R00177, EC 2.5.1.6). Catalysed by S-adenosylmethionine synthetase: metK (AIF0345_1629), metK (NCTC12972_00810).
(2) S-Adenosyl-L-methionine => S-Adenosyl-L-homocysteine. Reaction R10404. No gene is listed for this step.
(3) S-Adenosyl-L-homocysteine => S-Ribosyl-L-homocysteine. S-Adenosyl-L-homocysteine + H2O <=> S-Ribosyl-L-homocysteine + Adenine (R00194, EC 3.2.2.9). Catalysed by adenosylhomocysteine nucleosidase: mtnN (AIF0345_0049), mtnN (NCTC12972_01967).
(4) S-Ribosyl-L-homocysteine => L-Homocysteine. S-Ribosyl-L-homocysteine <=> (S)-4,5-Dihydroxypentane-2,3-dione + L-Homocysteine (R01291, EC 4.4.1.21). Catalysed by S-ribosylhomocysteine lyase: luxS (NCTC12972_01972).
(5) L-Homocysteine => L-Cystathionine. Reaction R10305. No gene is listed for this step.
(6) L-Cystathionine => L-Cysteine. Reaction R01001. No gene is listed for this step.

[Formaldehyde assimilation, ribulose monophosphate pathway (module M00345, partly present)]
(1) D-Ribulose 5-phosphate + Formaldehyde <=> D-arabino-Hex-3-ulose 6-phosphate. Reaction R05338. No gene is listed for this step.
(2) D-arabino-Hex-3-ulose 6-phosphate <=> D-Fructose 6-phosphate. Reaction R05339. No gene is listed for this step.
(3) D-Fructose 6-phosphate <=> D-Fructose 1,6-bisphosphate. ATP + D-Fructose 6-phosphate <=> ADP + D-Fructose 1,6-bisphosphate (R00756, EC 2.7.1.11). Catalysed by 6-phosphofructokinase 1: pfkA (AIF0345_1032), pfkA (NCTC12972_00306); ATP-dependent phosphofructokinase / diphosphate-dependent phosphofructokinase: pfkA2 (AIF0345_1681), pfkA1 (NCTC12972_00842).
(4) D-Fructose 1,6-bisphosphate <=> D-Glyceraldehyde 3-phosphate. D-Fructose 1,6-bisphosphate <=> Glycerone phosphate + D-Glyceraldehyde 3-phosphate (R01068, EC 4.1.2.13). Catalysed by fructose-bisphosphate aldolase, class I: fda (AIF0345_0156); fructose-bisphosphate aldolase, class II: fba_1 (AIF0345_0487), fba_2 (AIF0345_1668), fba_3 (AIF0345_2892), kbaY (NCTC12972_01081), fba (NCTC12972_01672).

[Further reactions]
L-2-Amino-6-oxoheptanedioate => meso-2,6-Diaminoheptanedioate. meso-2,6-Diaminoheptanedioate + NADP+ + H2O <=> L-2-Amino-6-oxoheptanedioate + Ammonia + NADPH + H+ (R02755, EC 1.4.1.16). Catalysed by diaminopimelate dehydrogenase: ddh (AIF0345_0628), ddh (NCTC12972_00086).
L-Threonine => 2-Oxobutanoate. L-Threonine <=> 2-Oxobutanoate + Ammonia (R00996, EC 4.3.1.19). Catalysed by threonine dehydratase: ilvA (AIF0345_0605), thadh (AIF0345_2767), ilvA (NCTC12972_00045).
O-Phospho-L-homoserine => L-Threonine. O-Phospho-L-homoserine + H2O <=> L-Threonine + Orthophosphate (R01466, EC 4.2.3.1). Catalysed by threonine synthase: thrC (AIF0345_3302), thrC (NCTC12972_01908).
L-Arogenate => L-Phenylalanine. L-Arogenate <=> L-Phenylalanine + H2O + CO2 (R00691, EC 4.2.1.51). Catalysed by prephenate dehydratase: pheA.
D-Ribose 5-phosphate => 5-Phospho-alpha-D-ribose 1-diphosphate. ATP + D-Ribose 5-phosphate <=> AMP + 5-Phospho-alpha-D-ribose 1-diphosphate (R01049, EC 2.7.6.1). Catalysed by ribose-phosphate pyrophosphokinase: prs (AIF0345_0557), prs (NCTC12972_00016).
3-Methyl-2-oxobutanoic acid => alpha-Isopropylmalate. alpha-Isopropylmalate + CoA <=> Acetyl-CoA + 3-Methyl-2-oxobutanoic acid + H2O (R01213, EC 2.3.3.13). Catalysed by 2-isopropylmalate synthase: cimA (AIF0345_1285), leuA (AIF0345_1911), leuA (NCTC12972_01013).
alpha-Isopropylmalate => (2R,3S)-3-Isopropylmalate. (2R,3S)-3-Isopropylmalate <=> alpha-Isopropylmalate (R10170, EC 4.2.1.33). Catalysed by 3-isopropylmalate/(R)-2-methylmalate dehydratase large subunit: leuC; 3-isopropylmalate/(R)-2-methylmalate dehydratase small subunit: leuD.
(2R,3S)-3-Isopropylmalate => 4-Methyl-2-oxopentanoate. (2R,3S)-3-Isopropylmalate + NAD+ <=> 4-Methyl-2-oxopentanoate + CO2 + NADH + H+ (R10052, EC 1.1.1.85). Catalysed by 3-isopropylmalate dehydrogenase: leuB.
L-Aspartate <=> Oxaloacetate. L-Aspartate + 2-Oxoglutarate <=> Oxaloacetate + L-Glutamate (R00355, EC 2.6.1.1). Catalysed by aspartate aminotransferase: aspC1, NCTC12972_01503.
L-Glutamate => L-Glutamine. ATP + L-Glutamate + Ammonia <=> ADP + Orthophosphate + L-Glutamine (R00253, EC 6.3.1.2). Catalysed by glutamine synthetase: glnA_1 (AIF0345_1523), glnA_2 (AIF0345_1531), glnA_1 (NCTC12972_00723), glnA_2 (NCTC12972_00729).
Glycine <=> L-Serine. 5,10-Methylenetetrahydrofolate + Glycine + H2O <=> Tetrahydrofolate + L-Serine (R00945, EC 2.1.2.1). Catalysed by glycine hydroxymethyltransferase: glyA1 (AIF0345_2319), glyA1 (NCTC12972_00339).
L-Serine => Pyruvate. L-Serine <=> Pyruvate + Ammonia (R00220, EC 4.3.1.17, 4.3.1.19). Catalysed by L-serine dehydratase: tdcG (AIF0345_3207), tdcG (NCTC12972_01982); threonine dehydratase: ilvA, thadh.
(S)-1-Pyrroline-5-carboxylate => L-Proline. L-Proline + NAD+ <=> (S)-1-Pyrroline-5-carboxylate + NADH + H+ (R01248, EC 1.5.1.2). Catalysed by pyrroline-5-carboxylate reductase: proC.
O-Phospho-L-serine => L-Cysteine. O-Phospho-L-serine + Hydrogen sulfide <=> L-Cysteine + Orthophosphate (R07274, EC 2.5.1.47). Catalysed by cysteine synthase: cysK, cysK1.
L-Histidinol => L-Histidine. L-Histidinol + 2 NAD+ + H2O <=> L-Histidine + 2 NADH + 2 H+ (R01158, EC 1.1.1.23). Catalysed by histidinol dehydrogenase: hisD.
L-Leucine <=> 4-Methyl-2-oxopentanoate. L-Leucine + 2-Oxoglutarate <=> 4-Methyl-2-oxopentanoate + L-Glutamate (R01090, EC 2.6.1.42). Catalysed by branched-chain amino acid aminotransferase: ilvE.

[Modules complete in this genome]
Lysine biosynthesis, DAP dehydrogenase pathway, aspartate => lysine (M00526)
Valine/isoleucine biosynthesis, pyruvate => valine / 2-oxobutanoate => isoleucine (M00019)
Serine biosynthesis, glycerate-3P => serine (M00020)
Cysteine biosynthesis, serine => cysteine (M00021)
Shikimate pathway, phosphoenolpyruvate + erythrose-4P => chorismate (M00022)
Tryptophan biosynthesis, chorismate => tryptophan (M00023)
Histidine biosynthesis, PRPP => histidine (M00026)
Ornithine biosynthesis, glutamate => ornithine (M00028)
Citrate cycle, first carbon oxidation, oxaloacetate => 2-oxoglutarate (M00010)
Glycolysis, core module involving three-carbon compounds (M00002)
PRPP biosynthesis, ribose-5P => PRPP (M00005)
Pentose phosphate pathway, non-oxidative phase, fructose-6P => ribose-5P (M00007)
Proline biosynthesis, glutamate => proline (M00015)
Lysine biosynthesis, succinyl-DAP pathway, aspartate => lysine (M00016)
Methionine biosynthesis, aspartate => homoserine => methionine (M00017)
Threonine biosynthesis, aspartate => homoserine => threonine (M00018)
Isoleucine biosynthesis, threonine => 2-oxobutanoate => isoleucine (M00570)
Leucine biosynthesis, 2-oxoisovalerate => 2-oxoisocaproate (M00432)
Arginine biosynthesis, ornithine => arginine (M00844)
